Pathway: Sulfur cycle - Rhizobium rosettiformans
KEGG pathway rros01320
Organism: Rhizobium rosettiformans (Prokaryotes > Bacteria > Alphaproteobacteria > Rhizobium)
Genes are placed on KEGG's reference pathway by orthology. The organism may not use every step.
Only part of this genome's gene assignments is listed here.
Class: Pathway map

Reactions:
- Sulfate => Adenylyl sulfate. ATP + Sulfate <=> Diphosphate + Adenylyl sulfate (R00529, EC 2.7.7.4). Catalysed by sulfate adenylyltransferase subunit 1: cysN (D4A92_12735); sulfate adenylyltransferase subunit 2: cysD (D4A92_12740).
- 3'-Phosphoadenylyl sulfate => Sulfite. Thioredoxin + 3'-Phosphoadenylyl sulfate <=> Thioredoxin disulfide + Sulfite + Adenosine 3',5'-bisphosphate (R02021, EC 1.8.4.8). Catalysed by phosphoadenosine phosphosulfate reductase: D4A92_12745.
- Sulfite => Hydrogen sulfide. Hydrogen sulfide + 3 NADP+ + 3 H2O <=> Sulfite + 3 NADPH + 3 H+ (R00858, EC 1.8.1.2). Catalysed by sulfite reductase (NADPH) hemoprotein beta-component: D4A92_17290.
- Hydrogen sulfide => L-Cysteine. O-Acetyl-L-serine + Hydrogen sulfide <=> L-Cysteine + Acetate (R00897, EC 2.5.1.47). Catalysed by cysteine synthase: cysK (D4A92_08385), D4A92_16130.

Modules complete in this genome:
- Cysteine biosynthesis, serine => cysteine (M00021)
